Gut microbiome atlas model msp_0373: Peptidoglycan biosynthesis
Organism: [Clostridium] sp. 2789STDY5608884 (metagenomic species pangenome msp_0373)
8 reactions.
The model file names no subsystems; reactions are grouped by the subsystem or pathway that their identifiers have in BiGG, VMH, KEGG or MetaCyc, so a group may be only a fragment of its pathway.

1. UDP-N-acetylmuramoyl-L-alanyl-D-glutamyl-L-lysine:alanyl-D-alanine, EC 6.3.2.10
   ATP + Ala-Ala + UDP-N-acetylmuramoyl-L-alanyl-D-glutamyl-L-lysine -> ADP + Phosphate + H+ + UDP-N-acetylmuramoyl-L-alanyl-D-glutamyl-L-lysyl-D-alanyl-D-alanine  (cytosol)

2. UDP-N-acetylmuramoyl-L-alanyl-D-glutamyl-L-lysine:alanyl-D-alanine, EC 6.3.2.10
   ATP + Ala-Ala + UDP-N-acetylmuramoyl-L-alanyl-gamma-D-glutamyl-L-lysine -> ADP + Phosphate + H+ + UDPMurAc(oyl-L-Ala-D-gamma-Glu-L-Lys-D-Ala-D-Ala)  (cytosol)

3. UDPMurAc(oyl-L-Ala-D-gamma-Glu-L-Lys-D-Ala-D-Ala):undecaprenyl-, EC 2.7.8.13
   Undecaprenylphosphate + UDPMurAc(oyl-L-Ala-D-gamma-Glu-L-Lys-D-Ala-D-Ala) <-> UMP + MurAc(oyl-L-Ala-D-gamma-Glu-L-Lys-D-Ala-D-Ala)-diphospho- undecaprenol  (cytosol)

4. UDPMurAc(oyl-L-Ala-D-gamma-Glu-L-Lys-D-Ala-D-Ala):undecaprenyl-, EC 2.7.8.13
   Undecaprenylphosphate + UDP-N-acetylmuramoyl-L-alanyl-D-glutamyl-6-carboxy-L-lysyl-D-alanyl- D-alanine <-> UMP + Undecaprenyl-diphospho-N-acetylmuramoyl-L-alanyl-D-glutamyl-meso-2-6-diaminopimeloyl-D-alanyl-D-alanine  (cytosol)

5. UDP-N-acetylglucosamine-N-acetylmuramyl-(pentapeptide)pyrophosphoryl-undecaprenol N-acetylglucosamine transferase, EC 2.4.1.227
   UDP-N-acetylglucosamine + Undecaprenyl-diphospho-N-acetylmuramoyl-L-alanyl-D-glutamyl-meso-2-6-diaminopimeloyl-D-alanyl-D-alanine <-> UDP + Undecaprenyl-diphospho-N-acetylmuramoyl--N-acetylglucosamine-L-ala-D-glu-meso-2-6-diaminopimeloyl-D-ala-D-ala  (cytosol)

6. UDP-N-acetylglucosamine-N-acetylmuramyl-(pentapeptide)pyrophosphoryl-undecaprenol N-acetylglucosamine transferase, EC 2.4.1.227
   UDP-N-acetylglucosamine + MurAc(oyl-L-Ala-D-gamma-Glu-L-Lys-D-Ala-D-Ala)-diphospho- undecaprenol <-> UDP + Undecaprenyl-diphospho-N-acetylmuramoyl-(N-acetylglucosamine)-L-alanyl-gamma-D-glutamyl-L-lysyl-D-alanyl-D-alanine  (cytosol)

7. Undecaprenyl-diphospho-N-acetylmuramoyl-(N-acetylglucosamine)-, EC 6.3.1.2
   ATP + NH3 + Undecaprenyl-diphospho-N-acetylmuramoyl-(N-acetylglucosamine)-L-alanyl-gamma-D-glutamyl-L-lysyl-D-alanyl-D-alanine -> ADP + Phosphate + H+ + Undecaprenyl-diphospho-N-acetylmuramoyl-(N-acetylglucosamine)-L-alanyl-D-isoglutaminyl-L-lysyl-D-alanyl-D-alanine  (cytosol)

8. Undecaprenyl-diphosphate phosphohydrolase, EC 3.6.1.27
   H2O + Bactoprenyl diphosphate -> Phosphate + H+ + Undecaprenylphosphate  (cytosol)